filtered-Reactions.tbl (DriesClose/Validation-PaRMMoSaHN): cis-vaccenate biosynthesis
Organism: an organism or community that the file does not name
34 reactions and 6 genes.

1. Dodecanoyl-[acyl-carrier protein]:malonyl-CoA C-acyltransferase(decarboxylating, oxoacyl- and enoyl-reducing) (rxn05324_c0), EC 1.3.1.9
   H+ + NADH + (2E)-Dodecenoyl-[acp] → NAD + Dodecanoyl-ACP  (cytosol)
   Genes: KDHFCO_02875 or KDHFCO_09475

2. dodecanoyl-[acyl-carrier-protein]:malonyl-[acyl-carrier-protein] C-acyltransferase (decarboxylating) (rxn05345_c0), EC 2.3.1.180
   H+ + Dodecanoyl-ACP + Malonyl-acyl-carrierprotein- → CO2 + 3-oxotetradecanoyl-acp + ACP  (cytosol)
   Genes: KDHFCO_09245 or KDHFCO_09265 or KDHFCO_09475

3. (3R)-3-Hydroxybutanoyl-[acyl-carrier-protein] hydro-lyase (rxn05329_c0), EC 4.2.1.59, 4.2.1.58, 4.2.1.60, 4.2.1.61
   (R)-3-Hydroxybutanoyl-[acyl-carrier protein] → H2O + But-2-enoyl-[acyl-carrier protein]  (cytosol)
   Genes: KDHFCO_02870 or KDHFCO_09235

4. Butyryl-[acyl-carrier protein]:malonyl-CoA C-acyltransferase(decarboxylating, oxoacyl- and enoyl-reducing) (rxn05322_c0), EC 1.3.1.9
   H+ + NADH + But-2-enoyl-[acyl-carrier protein] → NAD + Butyryl-ACP  (cytosol)
   Genes: KDHFCO_02875 or KDHFCO_09475

5. butyryl-[acyl-carrier protein]:malonyl-[acyl-carrier-protein] C-acyltransferase (decarboxylating) (rxn05346_c0), EC 2.3.1.180
   H+ + Butyryl-ACP + Malonyl-acyl-carrierprotein- → CO2 + 3-Oxohexanoyl-[acp] + ACP  (cytosol)
   Genes: KDHFCO_09245 or KDHFCO_09265 or KDHFCO_09475

6. 3-hydroxyacyl-[acyl-carrier-protein] dehydratase (n-C4:0) (rxn07981_c0), EC 4.2.1.59, 4.2.1.58, 4.2.1.60, 4.2.1.61
   (R)-3-Hydroxyacyl-[acyl-carrier protein] ⇌ H2O + But-2-enoyl-[acyl-carrier protein]  (cytosol)
   Genes: KDHFCO_02870 or KDHFCO_09235

7. (3R)-3-Hydroxybutanoyl-[acyl-carrier-protein] hydro-lyase (rxn05330_c0), EC 4.2.1.59, 4.2.1.58, 4.2.1.60, 4.2.1.61
   D-3-Hydroxyhexanoyl-[acp] ⇌ H2O + (2E)-Hexenoyl-[acp]  (cytosol)
   Genes: KDHFCO_02870 or KDHFCO_09235 or KDHFCO_09475

8. Hexanoyl-[acyl-carrier protein]:malonyl-CoA C-acyltransferase(decarboxylating, oxoacyl- and enoyl-reducing) (rxn05326_c0), EC 1.3.1.9
   H+ + NADH + (2E)-Hexenoyl-[acp] → NAD + Hexanoyl-ACP  (cytosol)
   Genes: KDHFCO_02875 or KDHFCO_09475

9. hexanoyl-[acyl-carrier protein]:malonyl-[acyl-carrier-protein] C-acyltransferase (decarboxylating) (rxn05350_c0), EC 2.3.1.180
   H+ + Hexanoyl-ACP + Malonyl-acyl-carrierprotein- → CO2 + 3-oxooctanoyl-acp + ACP  (cytosol)
   Genes: KDHFCO_09245 or KDHFCO_09265 or KDHFCO_09475

10. (3R)-3-Hydroxypalmitoyl-[acyl-carrier-protein] hydro-lyase (rxn05332_c0), EC 4.2.1.59, 4.2.1.58, 4.2.1.60, 4.2.1.61
   R-3-hydroxypalmitoyl-acyl-carrierprotein- ⇌ H2O + (2E)-Hexadecenoyl-[acp]  (cytosol)
   Genes: KDHFCO_02870 or KDHFCO_09235 or KDHFCO_09475

11. Hexadecanoyl-[acyl-carrier protein]:malonyl-CoA C-acyltransferase(decarboxylating, oxoacyl- and enoyl-reducing) (rxn05328_c0), EC 1.3.1.9
   H+ + NADH + (2E)-Hexadecenoyl-[acp] → NAD + hexadecanoyl-acp  (cytosol)
   Genes: KDHFCO_02875 or KDHFCO_09475

12. trans hexadecenoyl-[acp] reductase (rxn08392_c0), EC 1.3.1.9
   H+ + NADH + (2E)-Hexadecenoyl-[acp] → NAD + Palmitoyl-ACP  (cytosol)
   Genes: KDHFCO_02875

13. (3R)-3-Hydroxybutanoyl-[acyl-carrier-protein] hydro-lyase (rxn05333_c0), EC 4.2.1.59, 4.2.1.58, 4.2.1.60, 4.2.1.61
   (R)-3-Hydroxydecanoyl-[acyl-carrier protein] ⇌ H2O + (2E)-Decenoyl-[acp]  (cytosol)
   Genes: KDHFCO_02870 or KDHFCO_09235 or KDHFCO_09475

14. Decanoyl-[acyl-carrier protein]:malonyl-CoA C-acyltransferase(decarboxylating, oxoacyl- and enoyl-reducing) (rxn05327_c0), EC 1.3.1.9
   H+ + NADH + (2E)-Decenoyl-[acp] → NAD + Decanoyl-ACP  (cytosol)
   Genes: KDHFCO_02875 or KDHFCO_09475

15. Decanoyl-[acyl-carrier protein]:malonyl-[acyl-carrier-protein] C-acyltransferase (decarboxylating) (rxn05348_c0), EC 2.3.1.180
   H+ + Decanoyl-ACP + Malonyl-acyl-carrierprotein- → CO2 + 3-oxododecanoyl-acp + ACP  (cytosol)
   Genes: KDHFCO_09245 or KDHFCO_09265 or KDHFCO_09475

16. (3R)-3-Hydroxybutanoyl-[acyl-carrier-protein] hydro-lyase (rxn05334_c0), EC 4.2.1.59, 4.2.1.58, 4.2.1.60, 4.2.1.61
   (R)-3-Hydroxyoctanoyl-[acyl-carrier protein] → H2O + (2E)-Octenoyl-[acp]  (cytosol)
   Genes: KDHFCO_02870 or KDHFCO_09235 or KDHFCO_09475

17. Octanoyl-[acyl-carrier protein]:malonyl-CoA C-acyltransferase(decarboxylating, oxoacyl- and enoyl-reducing) (rxn05325_c0), EC 1.3.1.9
   H+ + NADH + (2E)-Octenoyl-[acp] → NAD + Octanoyl-ACP  (cytosol)
   Genes: KDHFCO_02875 or KDHFCO_09475

18. Octanoyl-[acyl-carrier protein]:malonyl-[acyl-carrier-protein] C-acyltransferase (decarboxylating) (rxn05343_c0), EC 2.3.1.180
   H+ + Octanoyl-ACP + Malonyl-acyl-carrierprotein- → CO2 + 3-oxodecanoyl-acp + ACP  (cytosol)
   Genes: KDHFCO_09245 or KDHFCO_09265 or KDHFCO_09475

19. (3R)-3-Hydroxypalmitoyl-[acyl-carrier-protein] hydro-lyase (rxn05335_c0), EC 4.2.1.59, 4.2.1.58, 4.2.1.60, 4.2.1.61
   HMA ⇌ H2O + (2E)-Tetradecenoyl-[acp]  (cytosol)
   Genes: KDHFCO_02870 or KDHFCO_09235 or KDHFCO_09475

20. Tetradecanoyl-[acyl-carrier protein]:malonyl-CoA C-acyltransferase(decarboxylating, oxoacyl- and enoyl-reducing) (rxn05323_c0), EC 1.3.1.9
   H+ + NADH + (2E)-Tetradecenoyl-[acp] → NAD + Myristoyl-ACP  (cytosol)
   Genes: KDHFCO_02875 or KDHFCO_09475

21. Tetradecanoyl-[acyl-carrier protein]:malonyl-[acyl-carrier-protein] C-acyltransferase (decarboxylating) (rxn05344_c0), EC 2.3.1.180
   H+ + Myristoyl-ACP + Malonyl-acyl-carrierprotein- → CO2 + 3-oxohexadecanoyl-acp + ACP  (cytosol)
   Genes: KDHFCO_09245 or KDHFCO_09265 or KDHFCO_09475

22. Acyl-[acyl-carrier-protein]:malonyl-[acyl-carrier-protein] C-acyltransferase (decarboxylating) (rxn05347_c0), EC 2.3.1.180
   H+ + Malonyl-acyl-carrierprotein- + Acetyl-ACP → CO2 + Acetoacetyl-ACP + ACP  (cytosol)
   Genes: KDHFCO_09245 or KDHFCO_09265 or KDHFCO_09475

23. acyl-[acyl-carrier-protein]:NAD+ oxidoreductase (rxn05994_c0), EC 1.3.1.9
   H+ + NADH + trans-2,3-Dehydroacyl-[acyl-carrier protein] → NAD + Acyl-[acyl-carrier protein]  (cytosol)
   Genes: KDHFCO_02875

24. (3R)-3-Hydroxypalmitoyl-[acyl-carrier protein] hydro-lyase (rxn06698_c0), EC 4.2.1.59, 4.2.1.58, 4.2.1.60, 4.2.1.61
   R-3-hydroxypalmitoyl-acyl-carrierprotein- ⇌ H2O + 2-Hexadecenoyl-[acyl-carrier protein]  (cytosol)
   Genes: KDHFCO_02870 or KDHFCO_09235

25. rxn07579 (rxn07579_c0), EC 1.3.1.9
   H+ + NADH + (2E)-Octadecenoyl-[acp] → NAD + Stearoyl-[acyl-carrier protein]  (cytosol)
   Genes: KDHFCO_02875

26. 3-hydroxyacyl-[acyl-carrier-protein] dehydratase (n-C12:1) (rxn07976_c0), EC 4.2.1.59, 4.2.1.58, 4.2.1.60, 4.2.1.61
   (R)-3-hydroxy-cis-dodec-5-enoyl-[acyl-carrier protein] → H2O + trans-3-cis-5-dodecenoyl-[acyl-carrier protein]  (cytosol)
   Genes: KDHFCO_02870 or KDHFCO_09235

27. enoyl-[acyl-carrier-protein] reductase (NADH) (n-C12:1) (rxn08386_c0), EC 1.3.1.9
   H+ + NADH + trans-3-cis-5-dodecenoyl-[acyl-carrier protein] ⇌ NAD + cis-dodec-5-enoyl-[acyl-carrier protein]  (cytosol)
   Genes: KDHFCO_02875

28. 3-hydroxyacyl-[acyl-carrier-protein] dehydratase (n-C14:1) (rxn07977_c0), EC 4.2.1.59, 4.2.1.58, 4.2.1.60, 4.2.1.61
   (R)-3-hydroxy-cis-myristol-7-eoyl-[acyl-carrier protein] → H2O + trans-3-cis-7-myristoleoyl-[acyl-carrier protein]  (cytosol)
   Genes: KDHFCO_02870 or KDHFCO_09235

29. enoyl-[acyl-carrier-protein] reductase (NADH) (n-C14:1) (rxn08390_c0), EC 1.3.1.9
   H+ + NADH + trans-3-cis-7-myristoleoyl-[acyl-carrier protein] ⇌ NAD + Tetradecenoyl-ACP  (cytosol)
   Genes: KDHFCO_02875

30. 3-hydroxyacyl-[acyl-carrier-protein] dehydratase (n-C16:1) (rxn07978_c0), EC 4.2.1.59, 4.2.1.58, 4.2.1.60, 4.2.1.61
   (R)-3-hydroxy-cis-palm-9-eoyl-[acyl-carrier protein] → H2O + trans-3-cis-9-palmitoleoyl-[acyl-carrier protein]  (cytosol)
   Genes: KDHFCO_02870 or KDHFCO_09235

31. enoyl-[acyl-carrier-protein] reductase (NADH) (n-C16:1) (rxn08394_c0), EC 1.3.1.9
   H+ + NADH + trans-3-cis-9-palmitoleoyl-[acyl-carrier protein] ⇌ NAD + Hexadecenoyl-ACP  (cytosol)
   Genes: KDHFCO_02875

32. 3-hydroxyacyl-[acyl-carrier-protein] dehydratase (n-C18:0) (rxn07979_c0), EC 4.2.1.59, 4.2.1.58, 4.2.1.60, 4.2.1.61
   R-3-Hydroxyoctadecanoyl-acyl-carrierprotein- → H2O + trans-octadec-2-enoyl-[acyl-carrier protein]  (cytosol)
   Genes: KDHFCO_02870 or KDHFCO_09235

33. 3-hydroxyacyl-[acyl-carrier-protein] dehydratase (n-C18:1) (rxn07980_c0), EC 4.2.1.59, 4.2.1.58, 4.2.1.60, 4.2.1.61
   (R)-3-hydroxy-cis-vacc-11-enoyl-[acyl-carrier protein] → H2O + trans-3-cis-11-vacceoyl-[acyl-carrier protein]  (cytosol)
   Genes: KDHFCO_02870 or KDHFCO_09235

34. enoyl-[acyl-carrier-protein] reductase (NADH) (n-C18:1) (rxn08398_c0), EC 1.3.1.9
   H+ + NADH + trans-3-cis-11-vacceoyl-[acyl-carrier protein] ⇌ NAD + Octadecenoyl-ACP  (cytosol)
   Genes: KDHFCO_02875